EMBL GEMs Kocuria rhizophila DC2201 DC2201 NBRC 103217: Tyrosine, Tryptophan, and Phenylalanine Metabolism
Organism: Kocuria rhizophila DC2201 DC2201 NBRC 103217
20 reactions and 21 genes.
The model file names no subsystems; reactions are grouped by the subsystem or pathway that their identifiers have in BiGG, VMH, KEGG or MetaCyc, so a group may be only a fragment of its pathway.

- D-Erythrose 4-phosphate + H2O + Phosphoenolpyruvate → 2-Dehydro-3-deoxy-D-arabino-heptonate 7-phosphate + Phosphate in the cytosol. 3-deoxy-D-arabino-heptulosonate 7-phosphate synthetase (EC 2.5.1.54), encoded by WP_012398566.1.
- 2-Dehydro-3-deoxy-D-arabino-heptonate 7-phosphate → 3-Dehydroquinate + Phosphate in the cytosol. 3-dehydroquinate synthase (EC 4.2.3.4), encoded by WP_012398408.1.
- 3-Dehydroquinate → 3-Dehydroshikimate + H2O in the cytosol. 3-dehydroquinate dehydratase, irreversible (EC 4.2.1.10), encoded by WP_012397529.1.
- 3-Dehydroshikimate + H+ + NADPH ⇌ NADP+ + Shikimate in the cytosol. Shikimate dehydrogenase (EC 1.1.1.282), encoded by WP_012398411.1.
- ATP + Shikimate → ADP + H+ + Shikimate 5-phosphate in the cytosol. Shikimate kinase (EC 2.7.1.71), encoded by WP_012398409.1.
- Phosphoenolpyruvate + Shikimate 5-phosphate ⇌ 5-O-(1-Carboxyvinyl)-3-phosphoshikimate + Phosphate in the cytosol. 3-phosphoshikimate 1-carboxyvinyltransferase (EC 2.5.1.19), encoded by WP_012398008.1 or WP_012398590.1.
- 5-O-(1-Carboxyvinyl)-3-phosphoshikimate → Chorismate + Phosphate in the cytosol. Chorismate synthase (EC 4.2.3.5), encoded by WP_012398410.1.
- Chorismate + L-Glutamine → Anthranilate + L-Glutamate + H+ + Pyruvate in the cytosol. Anthranilate synthase (EC 4.1.3.27), encoded by WP_012397169.1 or WP_012398245.1.
- Anthranilate + 5-Phospho-alpha-D-ribose 1-diphosphate → Diphosphate + N-(5-Phospho-D-ribosyl)anthranilate in the cytosol. Anthranilate phosphoribosyltransferase (EC 2.4.2.18), encoded by WP_012398347.1.
- N-(5-Phospho-D-ribosyl)anthranilate → 1-(2-Carboxyphenylamino)-1-deoxy-D-ribulose 5-phosphate in the cytosol. Phosphoribosylanthranilate isomerase (irreversible) (EC 5.3.1.24), encoded by WP_012398638.1.
- 1-(2-Carboxyphenylamino)-1-deoxy-D-ribulose 5-phosphate + H+ → C'-(3-Indolyl)-glycerol 3-phosphate + CO2 + H2O in the cytosol. Indole-3-glycerol-phosphate synthase (EC 4.1.1.48), no gene assigned.
- C'-(3-Indolyl)-glycerol 3-phosphate + L-Serine → Glyceraldehyde 3-phosphate + H2O + L-Tryptophan in the cytosol. Tryptophan synthase (indoleglycerol phosphate) (EC 4.2.1.20), encoded by WP_012398248.1 and WP_012398249.1.
- C'-(3-Indolyl)-glycerol 3-phosphate → Glyceraldehyde 3-phosphate + Indole in the cytosol. Tryptophan synthase (indoleglycerol phosphate) (EC 4.2.1.20), encoded by WP_012398248.1 and WP_012398249.1.
- Indole + L-Serine → H2O + L-Tryptophan in the cytosol. Tryptophan synthase (indole) (EC 4.2.1.20), encoded by WP_012398248.1 and WP_012398249.1.
- 2-Oxoglutarate + L-Phenylalanine ⇌ L-Glutamate + Phenylpyruvate in the cytosol. Phenylalanine transaminase (EC 2.6.1.9), encoded by WP_012397189.1 or WP_012397655.1 or WP_012397893.1 or WP_012399313.1 or WP_041297745.1.
- 2-Oxoglutarate + L-Tyrosine ⇌ 3-(4-Hydroxyphenyl)pyruvate + L-Glutamate in the cytosol. Tyrosine transaminase (EC 2.6.1.1, 2.6.1.5, 2.6.1.57), encoded by WP_012397189.1 or WP_012397655.1 or WP_012397893.1 or WP_012399313.1.
- Chorismate → Prephenate in the cytosol. Chorismate mutase (EC 5.4.99.5), encoded by WP_041297319.1.
- NAD+ + Prephenate → 3-(4-Hydroxyphenyl)pyruvate + CO2 + NADH in the cytosol. Prephenate dehydrogenase (EC 1.3.1.12), encoded by WP_012398590.1 or WP_041297319.1.
- H+ + Prephenate → CO2 + H2O + Phenylpyruvate in the cytosol. Prephenate dehydratase (EC 4.2.1.91), encoded by WP_012399009.1 or WP_041297319.1.
- H+ + Indolepyruvate ⇌ CO2 + Indole 3 acetaldehyde in the cytosol. Indole 3 pyruvate decarboxylase (EC 4.1.1.74), no gene assigned.